Peptide Degradation in Bacteroides thetaiotaomicron VPI-5482
Subsystem of iexGF_MM_BT (opencobra/cobratoolbox), a genome-scale metabolic model of Bacteroides thetaiotaomicron VPI-5482. It holds 30 reactions and 19 genes.

- BTh2o + BTalaala → 2 BTala-D in the extracellular space. D-alanine-D-alanine dipeptidase, extracellular, encoded by BT_3007 or BT_3187.
- BTh2o + BTalaasp ⇌ BTala-L + BTasp-L in the cytosol. Hydrolysis of L-alanyl-L-aspartate, encoded by BT_3464 or BT_3926 or BT_3996 or BT_0149 or BT_4193 or BT_3254 or BT_1260 or BT_1261 or BT_1314 or BT_1838.
- BTh2o + BTalagln ⇌ BTala-L + BTgln-L in the cytosol. Hydrolysis of L-alanyl-L-glutamine, encoded by BT_3464 or BT_3926 or BT_3996 or BT_0149 or BT_4193 or BT_3254 or BT_1260 or BT_1261 or BT_1314 or BT_1838.
- BTh2o + BTalaglu ⇌ BTglu-L + BTala-L in the cytosol. Hydrolysis of L-alanyl-L-glutamate, encoded by BT_3464 or BT_3926 or BT_3996 or BT_0149 or BT_4193 or BT_3254 or BT_1260 or BT_1261 or BT_1314 or BT_1838.
- BTh2o + BTalagly ⇌ BTala-L + BTgly in the cytosol. Hydrolysis of L-alanylglycine, encoded by BT_3464 or BT_3926 or BT_3996 or BT_0149 or BT_4193 or BT_3254 or BT_1260 or BT_1261 or BT_1314 or BT_1838.
- BTh2o + BTalahis ⇌ BTala-L + BThis-L in the cytosol. Hydrolysis of L-alanyl-L-histidine, encoded by BT_3464 or BT_3926 or BT_3996 or BT_0149 or BT_4193 or BT_3254 or BT_1260 or BT_1261 or BT_1314 or BT_1838.
- BTh2o + BTalaleu ⇌ BTala-L + BTleu-L in the cytosol. Hydrolysis of L-alanyl-L-leucine, encoded by BT_3464 or BT_3926 or BT_3996 or BT_0149 or BT_4193 or BT_3254 or BT_1260 or BT_1261 or BT_1314 or BT_1838.
- BTh2o + BTalathr ⇌ BTala-L + BTthr-L in the cytosol. Hydrolysis of L-alanyl-L-threonine, encoded by BT_3464 or BT_3926 or BT_3996 or BT_0149 or BT_4193 or BT_3254 or BT_1260 or BT_1261 or BT_1314 or BT_1838.
- BTh2o + BTmetala ⇌ BTala-L + BTmet-L in the cytosol. Hydrolysis of L-methionyl-L-alanine, encoded by BT_3464 or BT_3926 or BT_3996 or BT_0149 or BT_4193 or BT_3254 or BT_1260 or BT_1261 or BT_1314 or BT_1838.
- BTh2o + BTglymet ⇌ BTgly + BTmet-L in the cytosol. Hydrolysis of Glycyl-L-methionine, encoded by BT_3464 or BT_3926 or BT_3996 or BT_0149 or BT_4193 or BT_3254 or BT_1260 or BT_1261 or BT_1314.
- BTh2o + BTglyasn ⇌ BTgly + BTasn-L in the cytosol. Hydrolysis of Glycyl-L-asparagine, encoded by BT_3464 or BT_3926 or BT_3996 or BT_0149 or BT_4193 or BT_3254 or BT_1260 or BT_1261 or BT_1314.
- BTh2o + BTglyasp ⇌ BTasp-L + BTgly in the cytosol. Hydrolysis of Glycyl-L-aspartate, encoded by BT_3464 or BT_3926 or BT_3996 or BT_0149 or BT_4193 or BT_3254 or BT_1260 or BT_1261 or BT_1314.
- BTh2o + BTglygln ⇌ BTgln-L + BTgly in the cytosol. Hydrolysis of Glycyl-L-glutamine, encoded by BT_3464 or BT_3926 or BT_3996 or BT_0149 or BT_4193 or BT_3254 or BT_1260 or BT_1261 or BT_1314.
- BTh2o + BTglyglu ⇌ BTglu-L + BTgly in the cytosol. Hydrolysis of Glycyl-L-glutamate, encoded by BT_3464 or BT_3926 or BT_3996 or BT_0149 or BT_4193 or BT_3254 or BT_1260 or BT_1261 or BT_1314.
- BTh2o + BTglyleu ⇌ BTgly + BTleu-L in the cytosol. hydrolysis of Glycylleucine in the small intestine for cellular uptake, encoded by BT_3464 or BT_3926 or BT_3996 or BT_0149 or BT_4193 or BT_3254 or BT_1260 or BT_1261 or BT_1314.
- BTh2o + BTglypro ⇌ BTgly + BTpro-L in the cytosol. hydrolysis of Prolylglycine in the small intestine for cellular uptake, encoded by BT_3464 or BT_3926 or BT_3996 or BT_0149 or BT_4193 or BT_3254 or BT_1260 or BT_1261 or BT_1314.
- BTh2o + BTglytyr ⇌ BTgly + BTtyr-L in the cytosol. Hydrolysis of Glycyl-L-tyrosine, encoded by BT_3464 or BT_3926 or BT_3996 or BT_0149 or BT_4193 or BT_3254 or BT_1260 or BT_1261 or BT_1314.
- BTh2o + BTcgly → BTgly + BTcys-L in the cytosol. alanyl aminopeptidase (cys-gly), encoded by BT_0638 or BT_1615 or BT_2706 or BT_4045.
- BTh2o + BTprogly → BTgly + BTpro-L in the cytosol. aminopeptidase (pro-gly), encoded by BT_3464 or BT_3926 or BT_3996 or BT_0149 or BT_4193 or BT_3254 or BT_1260 or BT_1261 or BT_1314.
- BTh2o + BTprogly → BTpro-L + BTgly in the extracellular space. hydrolysis of Prolylglycine by predicted non-cytosolic proline peptidase, encoded by BT_0587.
- BTh2o + BTargarg ⇌ 2 BTarg-L in the cytosol. Hydrolysis of L-argininyl-L-arginine, encoded by BT_1846.
- BTh2o + BTphearg ⇌ BTarg-L + BTphe-L in the cytosol. Hydrolysis of L-phenylalanyl-L-arginine, encoded by BT_1846.
- BTh2o + BTglygly → 2 BTgly in the cytosol. hydrolysis of glycylycine, irreversible, encoded by BT_3464 or BT_3926 or BT_3996 or BT_0149 or BT_4193 or BT_3254 or BT_1260 or BT_1261 or BT_1314.
- BTh2o + BTglyleu → BTgly + BTleu-L in the extracellular space. hydrolysis of Glycylleucine by predicted non-cytosolic leucine peptidase, encoded by BT_2548.
- BTh2o + BTglyphe → BTgly + BTphe-L in the cytosol. hydrolysis of glycylphenylalanine, irreversible, encoded by BT_3464 or BT_3926 or BT_3996 or BT_0149 or BT_4193 or BT_3254 or BT_1260 or BT_1261 or BT_1314.
- BTh2o + BTglypro → BTpro-L + BTgly in the extracellular space. hydrolysis of Glycylproline by predicted non-cytosolic proline peptidase, encoded by BT_0587.
- BTh2o + BTleugly → BTgly + BTleu-L in the cytosol. Hydrolysis of L-Leucylglycine, encoded by BT_3464 or BT_3926 or BT_3996 or BT_0149 or BT_4193 or BT_3254 or BT_1260 or BT_1261 or BT_1314.
- BTh2o + BTleugly → BTgly + BTleu-L in the extracellular space. hydrolysis of Leucylglycine by predicted non-cytosolic leucine peptidase, encoded by BT_2548.
- BTh2o + BTleuleu → 2 BTleu-L in the cytosol. Hydrolysis of L-leucyl-L-leucine, encoded by BT_3464 or BT_3926 or BT_3996 or BT_0149 or BT_4193 or BT_3254 or BT_1260 or BT_1261 or BT_1314.
- BTh2o + BTleuleu → BTleu-L in the extracellular space. hydrolysis of Leucylleucine by predicted non-cytosolic leucine peptidase, encoded by BT_2548.

Genes: BT_3007, BT_3187, BT_3464, BT_3926, BT_3996, BT_0149, BT_4193, BT_3254, BT_1260, BT_1261, BT_1314, BT_1838, BT_0638, BT_1615, BT_2706, BT_4045, BT_0587, BT_1846, BT_2548